Pathway: Biosynthesis of secondary metabolites - Cebus imitator (Panamanian white-faced capuchin) (part 2 of 3)
KEGG pathway cimi01110
Organism: Cebus imitator (Panamanian white-faced capuchin) (Eukaryotes > Animals > Mammals > Primates)
Projected from a reference pathway through KEGG orthologs, so not all of it need apply to this organism.

[Further reactions]
  Pyruvate <=> Acetyl-CoA. Pyruvate + CoA + NAD+ <=> Acetyl-CoA + CO2 + NADH + H+ (R00209, EC 1.2.1.104). Catalysed by pyruvate dehydrogenase E1 component subunit alpha: PDHA1 (108312645), PDHA2 (108313834); pyruvate dehydrogenase E1 component subunit beta: PDHB (108303539); dihydrolipoyl dehydrogenase: DLD; pyruvate dehydrogenase E2 component (dihydrolipoyllysine-residue acetyltransferase): DLAT (108295461).
  Oxaloacetate <=> Phosphoenolpyruvate. GTP + Oxaloacetate <=> GDP + Phosphoenolpyruvate + CO2 (R00431, EC 4.1.1.32). Catalysed by phosphoenolpyruvate carboxykinase (GTP): PCK1 (108309953), PCK2 (108315364).
  Oxaloacetate <=> Phosphoenolpyruvate. ITP + Oxaloacetate <=> IDP + Phosphoenolpyruvate + CO2 (R00726, EC 4.1.1.32). Catalysed by phosphoenolpyruvate carboxykinase (GTP): PCK1, PCK2.
  Sinapyl alcohol <=> Syringyl lignin (R03919, EC 1.11.1.7). Catalysed by peroxiredoxin 6: 108301847, PRDX6 (108305374).
  3,4-Dihydroxy-L-phenylalanine <=> Dopamine. 3,4-Dihydroxy-L-phenylalanine <=> Dopamine + CO2 (R02080, EC 4.1.1.28). Catalysed by aromatic-L-amino-acid/L-tryptophan decarboxylase: DDC.
  Dopamine <=> 3,4-Dihydroxyphenylacetaldehyde. Dopamine + H2O + Oxygen <=> 3,4-Dihydroxyphenylacetaldehyde + Ammonia + Hydrogen peroxide (R04300, EC 1.4.3.21, 1.4.3.4). Catalysed by monoamine oxidase: MAOB (108285070), MAOA (108285071); primary-amine oxidase: AOC3 (108289800), AOC2 (108289801).
  L-Tyrosine <=> 3-(4-Hydroxyphenyl)pyruvate. L-Tyrosine + H2O + Oxygen <=> 3-(4-Hydroxyphenyl)pyruvate + Ammonia + Hydrogen peroxide (R00729, EC 1.4.3.2). Catalysed by L-amino-acid oxidase: IL4I1 (108292015).
  L-Tyrosine <=> 3,4-Dihydroxy-L-phenylalanine. L-Tyrosine + Oxygen <=> 3,4-Dihydroxy-L-phenylalanine + H2O (R00731, EC 1.14.18.1). Catalysed by tyrosinase: 108296777.
  L-Tyrosine <=> 3-(4-Hydroxyphenyl)pyruvate. L-Tyrosine + 2-Oxoglutarate <=> 3-(4-Hydroxyphenyl)pyruvate + L-Glutamate (R00734, EC 2.6.1.1, 2.6.1.5). Catalysed by tyrosine aminotransferase: TAT; aspartate aminotransferase, cytoplasmic: GOT1, GOT1L1; aspartate aminotransferase, mitochondrial: GOT2.
  L-Tyrosine <=> Tyramine. L-Tyrosine <=> Tyramine + CO2 (R00736, EC 4.1.1.28). Catalysed by aromatic-L-amino-acid/L-tryptophan decarboxylase: DDC.
  Tyramine <=> Dopamine. Tyramine + Oxygen + NADH + H+ <=> Dopamine + NAD+ + H2O (R02383, EC 1.14.18.1). Catalysed by tyrosinase: 108296777.
  L-Tyrosine <=> 3,4-Dihydroxy-L-phenylalanine. L-Tyrosine + Tetrahydrobiopterin + Oxygen <=> 3,4-Dihydroxy-L-phenylalanine + 4a-Hydroxytetrahydrobiopterin (R07212, EC 1.14.16.2). Catalysed by tyrosine 3-monooxygenase: TH (108288724).
  Coniferyl alcohol <=> Guaiacyl lignin (R02596, EC 1.11.1.7). Catalysed by peroxiredoxin 6: 108301847, PRDX6.
  4-Coumaryl alcohol <=> p-Hydroxyphenyl lignin (R04007, EC 1.11.1.7). Catalysed by peroxiredoxin 6: 108301847, PRDX6.
  Dimethylallyl diphosphate <=> tRNA containing 6-isopentenyladenosine. Dimethylallyl diphosphate + tRNA adenine <=> Diphosphate + tRNA containing 6-isopentenyladenosine (R01122, EC 2.5.1.75). Catalysed by tRNA dimethylallyltransferase: TRIT1 (108288846).
  Menaquinone <=> Menaquinol. Menaquinone + H+ + NADH <=> Menaquinol + NAD+ (R02964, EC 1.6.5.2). Catalysed by NAD(P)H dehydrogenase (quinone): NQO1 (108311775).
  Menaquinol <=> 2,3-Epoxymenaquinone. 2,3-Epoxymenaquinone + Gla protein + H2O <=> Menaquinol + Gla protein precursor + CO2 + Oxygen (R09991, EC 4.1.1.90). Catalysed by vitamin K-dependent gamma-carboxylase: GGCX (108295705).
  Menaquinone <=> 2,3-Epoxymenaquinone. 2,3-Epoxymenaquinone + Dithiothreitol <=> Menaquinone + Oxidized dithiothreitol + H2O (R09992, EC 1.17.4.4). Catalysed by vitamin-K-epoxide reductase (warfarin-sensitive): VKORC1L1 (108290018), VKORC1 (108293888), 108296609.
  Phylloquinol <=> Phylloquinone. Phylloquinone + NADH + H+ <=> Phylloquinol + NAD+ (R03816, EC 1.6.5.2). Catalysed by NAD(P)H dehydrogenase (quinone): NQO1.
  Phylloquinone <=> Vitamin K1 epoxide. Phylloquinone + Oxidized dithiothreitol + H2O <=> Vitamin K1 epoxide + Dithiothreitol (R03511, EC 1.17.4.4). Catalysed by vitamin-K-epoxide reductase (warfarin-sensitive): VKORC1L1, VKORC1, 108296609.
  Phylloquinol <=> Vitamin K1 epoxide. Gla protein + Vitamin K1 epoxide + H2O <=> Gla protein precursor + Phylloquinol + CO2 + Oxygen (R05144, EC 4.1.1.90). Catalysed by vitamin K-dependent gamma-carboxylase: GGCX.
  L-Histidine <=> Histamine. L-Histidine <=> Histamine + CO2 (R01167, EC 4.1.1.22). Catalysed by histidine decarboxylase: HDC (108315568).
  2-Oxoglutarate <=> Succinyl-CoA. 2-Oxoglutarate + CoA + NAD+ <=> Succinyl-CoA + CO2 + NADH + H+ (R08549, EC 1.2.1.105). Catalysed by 2-oxoglutarate dehydrogenase E1 component: OGDHL (108286698), OGDH (108301454); dihydrolipoyl dehydrogenase: DLD; 2-oxoglutarate dehydrogenase E2 component (dihydrolipoamide succinyltransferase): 108291913, DLST (108304453), 108313874.
  L-Glutamate <=> L-Glutamyl 5-phosphate. ATP + L-Glutamate <=> ADP + L-Glutamyl 5-phosphate (R00239, EC 2.7.2.11). Catalysed by delta-1-pyrroline-5-carboxylate synthetase: ALDH18A1 (108295729).
  L-Glutamate <=> N-Acetyl-L-glutamate. Acetyl-CoA + L-Glutamate <=> CoA + N-Acetyl-L-glutamate (R00259, EC 2.3.1.1). Catalysed by N-acetylglutamate synthase: NAGS (108294313).
  Uroporphyrinogen I <=> Coproporphyrinogen I. Uroporphyrinogen I <=> Coproporphyrinogen I + 4 CO2 (R04972, EC 4.1.1.37). Catalysed by uroporphyrinogen decarboxylase: UROD.
  Coproporphyrinogen III <=> Coproporphyrin III. Coproporphyrinogen III + 3 Oxygen <=> Coproporphyrin III + 3 Hydrogen peroxide (R04178, EC 1.3.3.15). Catalysed by protoporphyrinogen/coproporphyrinogen III oxidase: 108289058, PPOX.
  Heme <=> Biliverdin. Heme + 3 [Reduced NADPH---hemoprotein reductase] + 3 Oxygen <=> Biliverdin + CO + Fe2+ + 3 [Oxidized NADPH---hemoprotein reductase] + 3 H2O (R00311, EC 1.14.14.18). Catalysed by heme oxygenase 1: HMOX1 (108286315); heme oxygenase 2: HMOX2 (108287517).
  Heme <=> Heme O. Heme + H2O + trans,trans-Farnesyl diphosphate <=> Heme O + Diphosphate (R07411, EC 2.5.1.141). Catalysed by heme o synthase: 108306453.
  Heme O <=> Heme A. Heme O + H2O + 2 Acceptor <=> Heme A + 2 Reduced acceptor (R07412, EC 1.17.99.9). Catalysed by heme a synthase: COX15 (108306385).
  3-Phospho-D-glycerate <=> 3-Phospho-D-glyceroyl phosphate. ATP + 3-Phospho-D-glycerate <=> ADP + 3-Phospho-D-glyceroyl phosphate (R01512, EC 2.7.2.3). Catalysed by phosphoglycerate kinase: PGK2 (108282670), 108293395, PGK1 (108296345).
  3-Phospho-D-glycerate <=> 3-Phosphonooxypyruvate. 3-Phospho-D-glycerate + NAD+ <=> 3-Phosphonooxypyruvate + NADH + H+ (R01513, EC 1.1.1.95). Catalysed by D-3-phosphoglycerate dehydrogenase / 2-oxoglutarate reductase: PHGDH (108297125).
  L-Serine <=> Pyruvate. L-Serine <=> Pyruvate + Ammonia (R00220, EC 4.3.1.17, 4.3.1.19). Catalysed by L-serine/L-threonine ammonia-lyase: SDS (108314443), SDSL (108314461).
  L-Serine <=> O-Phospho-L-serine. O-Phospho-L-serine + H2O <=> L-Serine + Orthophosphate (R00582, EC 3.1.3.3). Catalysed by phosphoserine phosphatase: PSPH (108294484).
  O-Phospho-L-serine <=> 3-Phosphonooxypyruvate. O-Phospho-L-serine + 2-Oxoglutarate <=> 3-Phosphonooxypyruvate + L-Glutamate (R04173, EC 2.6.1.52). Catalysed by phosphoserine aminotransferase: 108282577, PSAT1 (108314357).
  L-Serine <=> L-Cysteine. L-Serine + Hydrogen sulfide <=> L-Cysteine + H2O (R00891, EC 4.2.1.22). Catalysed by cystathionine beta-synthase: CBS (108311214).
  L-Serine <=> L-Cystathionine. L-Serine + L-Homocysteine <=> L-Cystathionine + H2O (R01290, EC 4.2.1.22). Catalysed by cystathionine beta-synthase: CBS.
  L-Cystathionine <=> L-Cysteine. L-Cystathionine + H2O <=> L-Cysteine + Ammonia + 2-Oxobutanoate (R01001, EC 4.4.1.1). Catalysed by cystathionine gamma-lyase: CTH (108306826).
  L-Cystathionine <=> L-Homocysteine. L-Cystathionine + H2O <=> L-Homocysteine + Ammonia + Pyruvate (R01286, EC 4.4.1.13). Catalysed by kynurenine---oxoglutarate transaminase / cysteine-S-conjugate beta-lyase / glutamine---phenylpyruvate transaminase: KYAT1 (108283034), KYAT3 (108284965).
  L-Homocysteine <=> L-Methionine. 5-Methyltetrahydrofolate + L-Homocysteine <=> Tetrahydrofolate + L-Methionine (R00946, EC 2.1.1.13). Catalysed by 5-methyltetrahydrofolate--homocysteine methyltransferase: MTR (108302863).
  2-Oxo-5-methylthiopentanoic acid <=> Homomethionine. 2-Oxo-5-methylthiopentanoic acid + L-Amino acid <=> Homomethionine + 2-Oxo acid (R08622, EC 2.6.1.-). Catalysed by branched-chain amino acid aminotransferase: BCAT2, BCAT1.
  L-Homocysteine <=> L-Methionine. Betaine + L-Homocysteine <=> N,N-Dimethylglycine + L-Methionine (R02821, EC 2.1.1.5). Catalysed by betaine-homocysteine S-methyltransferase: BHMT (108303778).
  L-Homocysteine <=> L-Methionine. S-Methyl-L-methionine + L-Homocysteine <=> 2 L-Methionine (R11063, EC 2.1.1.10). Catalysed by homocysteine S-methyltransferase: BHMT2 (108303779).
  D-Glycerate <=> 2-Phospho-D-glycerate. D-Glycerate + ATP <=> 2-Phospho-D-glycerate + ADP (R08572, EC 2.7.1.165). Catalysed by glycerate 2-kinase: GLYCTK (108315111).
  2-Phospho-D-glycerate <=> Phosphoenolpyruvate. 2-Phospho-D-glycerate <=> Phosphoenolpyruvate + H2O (R00658, EC 4.2.1.11). Catalysed by enolase 1/2/3: ENO3 (108281316), ENO1 (108285660), ENO2 (108294995), 108304672, 108305460, 108308302; enolase 4: ENO4 (108314767).
  2-Phospho-D-glycerate <=> 3-Phospho-D-glycerate (R01518, EC 5.4.2.11). Catalysed by 2,3-bisphosphoglycerate-dependent phosphoglycerate mutase: PGAM1 (108285507), PGAM2 (108293789); bisphosphoglycerate/phosphoglycerate mutase: BPGM (108307282).
  Ammonia <=> L-Glutamine. L-Glutamine + H2O <=> L-Glutamate + Ammonia (R00256, EC 3.5.1.2, 6.3.5.5). Catalysed by glutaminase: GLS (108284076), 108307638, GLS2 (108309784); carbamoyl-phosphate synthase / aspartate carbamoyltransferase / dihydroorotase: CAD.
  L-Proline <=> (S)-1-Pyrroline-5-carboxylate. L-Proline + NAD+ <=> (S)-1-Pyrroline-5-carboxylate + NADH + H+ (R01248, EC 1.5.1.2). Catalysed by pyrroline-5-carboxylate reductase: PYCR3 (108291282), PYCR1 (108301651), PYCR2 (108302735).
  L-Proline <=> (S)-1-Pyrroline-5-carboxylate. L-Proline + NADP+ <=> (S)-1-Pyrroline-5-carboxylate + NADPH + H+ (R01251, EC 1.5.1.2). Catalysed by pyrroline-5-carboxylate reductase: PYCR3, PYCR1, PYCR2.
  L-Proline <=> (S)-1-Pyrroline-5-carboxylate. L-Proline + Quinone <=> (S)-1-Pyrroline-5-carboxylate + Hydroquinone (R01253, EC 1.5.5.2). Catalysed by proline dehydrogenase: 108291612.
  ATP + Glycerol <=> ADP + sn-Glycerol 3-phosphate (R00847, EC 2.7.1.30). Catalysed by glycerol kinase: 108283434, GK2 (108296786), GK (108317790).
  ATP + Glycerone <=> ADP + Glycerone phosphate (R01011, EC 2.7.1.29). Catalysed by triose/dihydroxyacetone kinase / FAD-AMP lyase (cyclizing): TKFC (108297192).
  ADP <=> ATP. ATP + H2O <=> ADP + Orthophosphate (R00086, EC 3.6.1.15, 3.6.1.5, 3.6.1.-). Catalysed by adenosinetriphosphatase: ENTPD2 (108287262); apyrase: ENTPD8 (108287232), ENTPD1 (108295720), ENTPD3 (108312804); nucleoside-triphosphatase: NTPCR (108302813).
  ATP + 1-Acylglycerol <=> ADP + 1-Acyl-sn-glycerol 3-phosphate (R02757, EC 2.7.1.94). Catalysed by acylglycerol kinase: AGK (108283425).
  Links 1-Acylglycerol and Glycerol. 1-Acylglycerol + H2O <=> Glycerol + Fatty acid (R01351, EC 3.1.1.23). Catalysed by acylglycerol lipase: MGLL (108291539); abhydrolase domain-containing protein 16A: ABHD16A (108299841).
  Links Glycerol and D-Glyceraldehyde. Glycerol + NAD+ <=> D-Glyceraldehyde + NADH + H+ (R01036, EC 1.1.1.21). Catalysed by aldehyde reductase: 108285922, 108287392, 108288774, AKR1B10 (108307283), AKR1B1 (108307285).
  Links D-Glyceraldehyde and D-Glycerate. D-Glyceraldehyde + NAD+ + H2O <=> D-Glycerate + NADH + H+ (R01752, EC 1.2.1.3). Catalysed by aldehyde dehydrogenase (NAD+): ALDH3A2, ALDH2, ALDH1B1; aldehyde dehydrogenase family 9 member A1: ALDH9A1; aldehyde dehydrogenase family 7 member A1: ALDH7A1, 108301874.
  Links Glycerol and Triacylglycerol. Glycerol + Fatty acid <=> Triacylglycerol (R01350, EC 3.1.1.34). Catalysed by lipoprotein lipase: LPL (108312012).
  Links Triacylglycerol and 1,2-Diacyl-sn-glycerol. Triacylglycerol + H2O <=> 1,2-Diacyl-sn-glycerol + Fatty acid (R02250, EC 3.1.1.3). Catalysed by bile salt-stimulated lipase: CEL (108295411), 108295412; patatin-like phospholipase domain-containing protein 3: PNPLA3 (108305011); pancreatic triacylglycerol lipase: PNLIP (108314772); pancreatic lipase-related protein 1: PNLIPRP1 (108314771); pancreatic lipase-related protein 2: 108314770; pancreatic lipase-related protein 3: PNLIPRP3 (108314773); gastric triacylglycerol lipase: LIPF (108290332); patatin-like phospholipase domain-containing protein 2: PNPLA2 (108288767); hepatic triacylglycerol lipase: LIPC (108306812); endothelial lipase: LIPG (108305102).
  1,2-Diacyl-sn-glycerol <=> Phosphatidate. Phosphatidate + H2O <=> 1,2-Diacyl-sn-glycerol + Orthophosphate (R02239, EC 3.1.3.4). Catalysed by phospholipid phosphatase: 108298192, 108298465, 108298632, 108299045, 108299048, PLPP3 (108314878), 108315775, 108317230, PLPP1 (108317964), 119468156; phosphatidate phosphatase LPIN: LPIN3 (108291467), LPIN1 (108302324), LPIN2 (108302477); diacylglycerol diphosphate phosphatase / phosphatidate phosphatase: PLPP4 (108289221), PLPP5 (108310072).
  Phosphatidylserine <=> Phosphatidylethanolamine. Phosphatidylserine <=> Phosphatidylethanolamine + CO2 (R02055, EC 4.1.1.65). Catalysed by phosphatidylserine decarboxylase: PISD (108283280).
  Phosphatidylethanolamine <=> Phosphatidate. Phosphatidylethanolamine + H2O <=> Ethanolamine + Phosphatidate (R02051, EC 3.1.4.4). Catalysed by phospholipase D1/2: PLD2 (108281264), PLD1 (108305289); phospholipase D3/4: PLD3 (108285788), PLD4 (108287194).
  Phosphatidate <=> CDP-diacylglycerol. CTP + Phosphatidate <=> Diphosphate + CDP-diacylglycerol (R01799, EC 2.7.7.41). Catalysed by phosphatidate cytidylyltransferase: CDS2 (108300992), CDS1 (108305574).
  Phosphatidylcholine <=> Phosphatidate. Phosphatidylcholine + H2O <=> Phosphatidate + Choline (R01310, EC 3.1.4.4). Catalysed by phospholipase D1/2: PLD2, PLD1; phospholipase D3/4: PLD3, PLD4.
  Phosphatidate <=> 1-Acyl-sn-glycerol 3-phosphate. Phosphatidate + CoA <=> 1-Acyl-sn-glycerol 3-phosphate + Acyl-CoA (R02241, EC 2.3.1.51). Catalysed by lysophosphatidate acyltransferase: AGPAT2 (108287310), AGPAT1 (108300110); lysocardiolipin and lysophospholipid acyltransferase: LCLAT1 (108284962); lysophospholipid acyltransferase 1/2: MBOAT2 (108301799), MBOAT1 (108314945); lysophosphatidic acid acyltransferase / lysophosphatidylinositol acyltransferase: AGPAT4 (108310830), AGPAT3 (108311196); lysophosphatidiate acyltransferase: AGPAT5 (108293121).
  1,2-Diacyl-sn-glycerol <=> Phosphatidate. ATP + 1,2-Diacyl-sn-glycerol <=> ADP + Phosphatidate (R02240, EC 2.7.1.107). Catalysed by diacylglycerol kinase (ATP): DGKI (108286456), 108290525, DGKK (108293055), DGKA (108296803), DGKZ (108304870), DGKH (108309691), DGKD (108310637), DGKG (108311109), DGKE (108311416), DGKQ (108311546).
  Links Triacylglycerol and 1,2-Diacyl-sn-glycerol. Triacylglycerol + CoA <=> 1,2-Diacyl-sn-glycerol + Acyl-CoA (R02251, EC 2.3.1.20). Catalysed by diacylglycerol O-acyltransferase 1: DGAT1 (108291330); diacylglycerol O-acyltransferase 2: DGAT2 (108307606); 2-acylglycerol O-acyltransferase 3: MOGAT3 (108307956).
  Phosphatidylcholine <=> (9Z,12Z,15Z)-Octadecatrienoic acid. Phosphatidylcholine + H2O <=> 1-Acyl-sn-glycero-3-phosphocholine + (9Z,12Z,15Z)-Octadecatrienoic acid (R07859, EC 3.1.1.4). Catalysed by secretory phospholipase A2: PLA2G3 (108283295), PLA2G2E (108285878), PLA2G2A (108287700), PLA2G5 (108287708), PLA2G2D (108287729), PLA2G2F (108287739), PLA2G12A (108289906), PLA2G1B (108290403), PLA2G12B (108296149), 108311356, PLA2G10 (108312214); phospholipase B1, membrane-associated: PLB1 (108315954); cytosolic phospholipase A2: PLA2G4F (108294429), PLA2G4A (108301380), PLA2G4D (108306117), PLA2G4B (108306197), PLA2G4E (108306204); calcium-independent phospholipase A2: PLA2G6 (108289504); HRAS-like suppressor 3: 108294883, 108294884.
  Phosphatidylcholine <=> (9Z,12Z,15Z)-Octadecatrienoic acid. Phosphatidylcholine + H2O <=> 2-Acyl-sn-glycero-3-phosphocholine + (9Z,12Z,15Z)-Octadecatrienoic acid (R07860, EC 3.1.1.32). Catalysed by HRAS-like suppressor 3: 108294883, 108294884.
  Phosphatidylethanolamine <=> 1,2-Diacyl-sn-glycerol. Phosphatidylethanolamine + H2O <=> 1,2-Diacyl-sn-glycerol + Ethanolamine phosphate (R02052, EC 3.1.4.62). Catalysed by sphingomyelin synthase / ceramide phosphoethanolamine synthase / phosphatidylethanolamine phospholipase C: SGMS2 (108289524), SGMS1 (108309815); ceramide phosphoethanolamine synthase / phosphatidylethanolamine phospholipase C: SAMD8 (108318652).
  Phosphatidylethanolamine <=> Phosphatidyl-N-methylethanolamine. S-Adenosyl-L-methionine + Phosphatidylethanolamine <=> S-Adenosyl-L-homocysteine + Phosphatidyl-N-methylethanolamine (R02056, EC 2.1.1.17). Catalysed by phosphatidylethanolamine/phosphatidyl-N-methylethanolamine N-methyltransferase: PEMT (108293492).
  Phosphatidyl-N-methylethanolamine <=> Phosphatidyl-N-dimethylethanolamine. S-Adenosyl-L-methionine + Phosphatidyl-N-methylethanolamine <=> S-Adenosyl-L-homocysteine + Phosphatidyl-N-dimethylethanolamine (R03424, EC 2.1.1.71). Catalysed by phosphatidylethanolamine/phosphatidyl-N-methylethanolamine N-methyltransferase: PEMT.
  Phosphatidyl-N-dimethylethanolamine <=> Phosphatidylcholine. S-Adenosyl-L-methionine + Phosphatidyl-N-dimethylethanolamine <=> S-Adenosyl-L-homocysteine + Phosphatidylcholine (R01320, EC 2.1.1.71). Catalysed by phosphatidylethanolamine/phosphatidyl-N-methylethanolamine N-methyltransferase: PEMT.
  Phosphatidylethanolamine <=> 1,2-Diacyl-sn-glycerol. CDP-ethanolamine + 1,2-Diacyl-sn-glycerol <=> CMP + Phosphatidylethanolamine (R02057, EC 2.7.8.1). Catalysed by ethanolaminephosphotransferase: SELENOI (108315892); choline/ethanolamine phosphotransferase: CEPT1 (108283145).
  Phosphatidylserine <=> Phosphatidylethanolamine. Phosphatidylethanolamine + L-Serine <=> Phosphatidylserine + Ethanolamine (R07376, EC 2.7.8.29). Catalysed by phosphatidylserine synthase 2: PTDSS2 (108288794).
  ADP <=> ATP. ATP + NDP <=> ADP + Nucleoside triphosphate (R00331, EC 2.7.4.6). Catalysed by nucleoside-diphosphate kinase: 108283302, 108284181, NME4 (108290858), NME3 (108291008), NME6 (108293790), NME7 (108308334), 108311244, 108312324.
  L-Ornithine <=> L-Glutamate 5-semialdehyde. L-Ornithine + 2-Oxoglutarate <=> L-Glutamate 5-semialdehyde + L-Glutamate (R00667, EC 2.6.1.13). Catalysed by ornithine--oxo-acid transaminase: OAT (108282100).
  L-Glutamate 5-semialdehyde <=> L-Glutamyl 5-phosphate. L-Glutamate 5-semialdehyde + Orthophosphate + NADP+ <=> L-Glutamyl 5-phosphate + NADPH + H+ (R03313, EC 1.2.1.41). Catalysed by delta-1-pyrroline-5-carboxylate synthetase: ALDH18A1.
  L-Ornithine <=> Putrescine. L-Ornithine <=> Putrescine + CO2 (R00670, EC 4.1.1.17). Catalysed by ornithine decarboxylase: ODC1 (108302088), 108303793.
  N-Methylputrescine <=> 1-Methylpyrrolinium. N-Methylputrescine + Oxygen + H+ <=> 1-Methylpyrrolinium + Hydrogen peroxide + Ammonia (R04027, EC 1.4.3.21). Catalysed by primary-amine oxidase: AOC3, AOC2.
  S-Adenosylmethioninamine + Putrescine <=> Spermidine. S-Adenosylmethioninamine + Putrescine <=> 5'-Methylthioadenosine + Spermidine (R01920, EC 2.5.1.16). Catalysed by spermidine synthase: SRM (108286294).
  sn-Glycerol 3-phosphate <=> Glycerone phosphate. sn-Glycerol 3-phosphate + NAD+ <=> Glycerone phosphate + NADH + H+ (R00842, EC 1.1.1.8). Catalysed by glycerol-3-phosphate dehydrogenase (NAD+): GPD1L (108299407), GPD1 (108316082).
  sn-Glycerol 3-phosphate <=> Glycerone phosphate. sn-Glycerol 3-phosphate + FAD <=> Glycerone phosphate + FADH2 (R00848, EC 1.1.5.3). Catalysed by glycerol-3-phosphate dehydrogenase: GPD2 (108316996).
  sn-Glycerol 3-phosphate <=> 1-Acyl-sn-glycerol 3-phosphate. sn-Glycerol 3-phosphate + Acyl-CoA <=> 1-Acyl-sn-glycerol 3-phosphate + CoA (R00851, EC 2.3.1.15). Catalysed by glycerol-3-phosphate O-acyltransferase 1/2: GPAM (108292694), 108297079, 108298679; glycerol-3-phosphate O-acyltransferase 3/4: GPAT4 (108293240), GPAT3 (108305564).
  D-Ribulose 5-phosphate <=> D-Xylulose 5-phosphate (R01529, EC 5.1.3.1). Catalysed by ribulose-phosphate 3-epimerase: RPE (108316733).
  4-Hydroxy-3-polyprenylbenzoate <=> 3,4-Dihydroxy-5-polyprenylbenzoate. 4-Hydroxy-3-polyprenylbenzoate + 2 Reduced [2Fe-2S] ferredoxin + Oxygen + 2 H+ <=> 3,4-Dihydroxy-5-polyprenylbenzoate + 2 Oxidized [2Fe-2S] ferredoxin + H2O (R08770, EC 1.14.15.45). Catalysed by 4-hydroxy-3-polyprenylbenzoate 5-hydroxylase / 2-methoxy-6-polyprenylphenol 4-hydroxylase: COQ6 (108304474).
  3,4-Dihydroxy-5-polyprenylbenzoate <=> 3-Methoxy-4-hydroxy-5-polyprenylbenzoate. 3,4-Dihydroxy-5-polyprenylbenzoate + S-Adenosyl-L-methionine <=> 3-Methoxy-4-hydroxy-5-polyprenylbenzoate + S-Adenosyl-L-homocysteine (R08771, EC 2.1.1.114). Catalysed by polyprenyldihydroxybenzoate methyltransferase / 3-demethylubiquinol 3-O-methyltransferase: COQ3 (108288693).
  3-Methoxy-4-hydroxy-5-polyprenylbenzoate <=> 2-Polyprenyl-6-methoxyphenol. 3-Methoxy-4-hydroxy-5-polyprenylbenzoate <=> 2-Polyprenyl-6-methoxyphenol + CO2 (R08772, EC 4.1.1.130). Catalysed by 4-hydroxy-3-methoxy-5-polyprenylbenzoate decarboxylase: COQ4 (108318167).
  2-Polyprenyl-6-methoxyphenol <=> 2-Polyprenyl-6-methoxy-1,4-benzoquinone. 2-Polyprenyl-6-methoxyphenol + Oxygen <=> 2-Polyprenyl-6-methoxy-1,4-benzoquinone + H2O (R08773, EC 1.14.13.-). Catalysed by 4-hydroxy-3-polyprenylbenzoate 5-hydroxylase / 2-methoxy-6-polyprenylphenol 4-hydroxylase: COQ6.
  2-Polyprenyl-6-methoxy-1,4-benzoquinone <=> 2-Polyprenyl-3-methyl-6-methoxy-1,4-benzoquinone. 2-Polyprenyl-6-methoxy-1,4-benzoquinone + S-Adenosyl-L-methionine <=> 2-Polyprenyl-3-methyl-6-methoxy-1,4-benzoquinone + S-Adenosyl-L-homocysteine (R08774). Catalysed by 2-methoxy-6-polyprenyl-1,4-benzoquinol methylase: COQ5.
  2-Polyprenyl-3-methyl-6-methoxy-1,4-benzoquinone <=> 2-Polyprenyl-3-methyl-5-hydroxy-6-methoxy-1,4-benzoquinone. 2-Polyprenyl-3-methyl-6-methoxy-1,4-benzoquinone + Reduced acceptor + Oxygen <=> 2-Polyprenyl-3-methyl-5-hydroxy-6-methoxy-1,4-benzoquinone + Acceptor + H2O (R08775, EC 1.14.13.-). Catalysed by 3-demethoxyubiquinol 3-hydroxylase: COQ7.
  2-Polyprenyl-3-methyl-5-hydroxy-6-methoxy-1,4-benzoquinone <=> Ubiquinone. 2-Polyprenyl-3-methyl-5-hydroxy-6-methoxy-1,4-benzoquinone + S-Adenosyl-L-methionine <=> Ubiquinone + S-Adenosyl-L-homocysteine (R08781, EC 2.1.1.64). Catalysed by polyprenyldihydroxybenzoate methyltransferase / 3-demethylubiquinol 3-O-methyltransferase: COQ3.
  2-Polyprenyl-3-methyl-6-methoxy-1,4-benzoquinone <=> 2-Polyprenyl-3-methyl-5-hydroxy-6-methoxy-1,4-benzoquinone. 2-Polyprenyl-3-methyl-6-methoxy-1,4-benzoquinone + NADH + Oxygen <=> 2-Polyprenyl-3-methyl-5-hydroxy-6-methoxy-1,4-benzoquinone + NAD+ + H2O (R13408, EC 1.14.13.253). Catalysed by 3-demethoxyubiquinone 3-hydroxylase (NADH): COQ7.
  D-Fructose 6-phosphate <=> D-Fructose 1,6-bisphosphate. ATP + D-Fructose 6-phosphate <=> ADP + D-Fructose 1,6-bisphosphate (R00756, EC 2.7.1.11). Catalysed by 6-phosphofructokinase 1: PFKP (108294504), PFKM (108304804), PFKL (108311258).
  D-Fructose 1,6-bisphosphate <=> Glycerone phosphate + D-Glyceraldehyde 3-phosphate (R01068, EC 4.1.2.13). Catalysed by fructose-bisphosphate aldolase, class I: ALDOA (108296675), 108299133, ALDOB (108303852), ALDOC (108313641).
  D-Glyceraldehyde 3-phosphate <=> Glycerone phosphate (R01015, EC 5.3.1.1). Catalysed by triosephosphate isomerase (TIM): TPI1 (108294998).
  D-Glyceraldehyde 3-phosphate <=> 3-Phospho-D-glyceroyl phosphate. D-Glyceraldehyde 3-phosphate + Orthophosphate + NAD+ <=> 3-Phospho-D-glyceroyl phosphate + NADH + H+ (R01061, EC 1.2.1.12). Catalysed by glyceraldehyde 3-phosphate dehydrogenase (phosphorylating): 108283505, 108283928, 108284719, 108285635, 108286633, 108287731, 108288673, 108294516, 108294965, 108296959, 108298477, 108302182, 108302748, 108303188, 108303600, 108306394, 108308212, 108308529, 108310464, 108311153, GAPDH (108316336), 108317723; glyceraldehyde-3-phosphate dehydrogenase (phosphorylating), spermatogenic: GAPDHS (108286358).
  D-Glyceraldehyde 3-phosphate + D-Fructose 6-phosphate <=> D-Erythrose 4-phosphate + D-Xylulose 5-phosphate. D-Fructose 6-phosphate + D-Glyceraldehyde 3-phosphate <=> D-Erythrose 4-phosphate + D-Xylulose 5-phosphate (R01067, EC 2.2.1.1). Catalysed by transketolase: TKTL2 (108302384), TKT (108304304).
  D-Glyceraldehyde 3-phosphate + Sedoheptulose 7-phosphate <=> D-Xylulose 5-phosphate + D-Ribose 5-phosphate. Sedoheptulose 7-phosphate + D-Glyceraldehyde 3-phosphate <=> D-Ribose 5-phosphate + D-Xylulose 5-phosphate (R01641, EC 2.2.1.1). Catalysed by transketolase: TKTL2, TKT.
  D-Ribose 5-phosphate <=> 5-Phospho-alpha-D-ribose 1-diphosphate. ATP + D-Ribose 5-phosphate <=> AMP + 5-Phospho-alpha-D-ribose 1-diphosphate (R01049, EC 2.7.6.1). Catalysed by ribose-phosphate pyrophosphokinase: PRPS2 (108289371), PRPS1L1 (108303164), PRPS1 (108316544), 108317908.
  D-Ribose 5-phosphate <=> D-Ribulose 5-phosphate (R01056, EC 5.3.1.6). Catalysed by ribose 5-phosphate isomerase A: RPIA (108309939).
  D-Glyceraldehyde 3-phosphate + Sedoheptulose 7-phosphate <=> D-Erythrose 4-phosphate + D-Fructose 6-phosphate. Sedoheptulose 7-phosphate + D-Glyceraldehyde 3-phosphate <=> D-Erythrose 4-phosphate + D-Fructose 6-phosphate (R08575, EC 2.2.1.2). Catalysed by transaldolase: TALDO1 (108288717).
  D-Fructose 6-phosphate <=> D-Fructose 1,6-bisphosphate. D-Fructose 1,6-bisphosphate + H2O <=> D-Fructose 6-phosphate + Orthophosphate (R00762, EC 3.1.3.11). Catalysed by fructose-1,6-bisphosphatase I: FBP2 (108317038), FBP1 (108317039).
